Ubiquinone and other terpenoid-quinone biosynthesis in an organism or community that the file does not name
Subsystem of bin41.mdl (vicru93/Community-scale-metabolic-modelling-in-AD), a genome-scale metabolic model of an organism or community that the file does not name. It holds 10 reactions and 2 genes.
The model file names no subsystems; reactions are grouped by the subsystem or pathway that their identifiers have in BiGG, VMH, KEGG or MetaCyc, so a group may be only a fragment of its pathway.

reaction | equation | compartment | EC | gene rule | PMID
rxn00527_c0: L-Tyrosine:2-oxoglutarate aminotransferase | 2-Oxoglutarate + L-Tyrosine <=> L-Glutamate + p-hydroxyphenylpyruvate | cytosol | 2.6.1.9, 2.6.1.57, 2.6.1.1, 2.6.1.5 | bin41_SPAdes_re-assembly_contigs.fa_assembly.RAST.CDS.1635_mRNA and bin41_SPAdes_re-assembly_contigs.fa_assembly.RAST.CDS.1635 | -
rxn03893_c0: all-trans-octaprenyl-diphosphate:4-hydroxybenzoate 3-octaprenyltransferase | 4-Hydroxybenzoate + Farnesylfarnesylgeraniol => 3-Octaprenyl-4-hydroxybenzoate + PPi + H+ | cytosol | 2.5.1.-, 2.5.1.39 | - | -
rxn03393_c0: 3-octaprenyl-4-hydroxybenzoate carboxy-lyase | H+ + 3-Octaprenyl-4-hydroxybenzoate => CO2 + 2-Octaprenylphenol | cytosol | 4.1.1.- | - | -
rxn01258_c0: Chorismate hydroxymutase | Chorismate => Isochorismate | cytosol | 5.4.4.2, 5.4.99.6 | - | -
rxn11702_c0: 2-succinyl-5-enolpyruvyl-6-hydroxy-3-cyclohexene-1-carboxylate synthase | Isochorismate + 2-Oxoglutarate + H+ => CO2 + 2-Succinyl-5-enolpyruvyl-6-hydroxy-3-cyclohexene-1-carboxylate | cytosol | 2.2.1.9 | - | -
rxn11703_c0: 2-succinyl-6-hydroxy-2,4-cyclohexadiene-1-carboxylate synthase | 2-Succinyl-5-enolpyruvyl-6-hydroxy-3-cyclohexene-1-carboxylate => SHCHC + Pyruvate | cytosol | 4.2.99.20 | - | -
rxn02832_c0: (1R,6R)-6-hydroxy-2-succinylcyclohexa-2,4-diene-1-carboxylate hydrolyase (2-succinylbenzoate-forming) | SHCHC => H2O + Succinylbenzoate | cytosol | 4.2.1.113 | - | -
rxn02831_c0: O-Succinylbenzoate:CoA ligase (AMP-forming) | Succinylbenzoate + ATP + CoA => PPi + AMP + H+ + Succinylbenzoyl-CoA | cytosol | 6.2.1.26 | - | -
rxn02898_c0: O-Succinylbenzoyl-CoA 1,4-dihydroxy-2-naphthoate-lyase | Succinylbenzoyl-CoA => CoA + 1-4-Dihydroxy-2-naphthoate | cytosol | 4.1.3.36 | - | -
rxn03395_c0: S-adenosyl-L-methionine:3-(all-trans-octaprenyl)benzene-1,2-diol 2-O-methyltransferase | S-Adenosyl-L-methionine + 2-Octaprenyl-6-hydroxyphenol => S-Adenosyl-homocysteine + H+ + 2-Octaprenyl-6-methoxyphenol | cytosol | 2.1.1.222 | - | -